Pathway: Metabolic pathways - Methyloceanibacter caenitepidi (part 3 of 7)
KEGG pathway mcg01100
Organism: Methyloceanibacter caenitepidi (Prokaryotes > Bacteria > Alphaproteobacteria > Methyloceanibacter)
Genes are placed on KEGG's reference pathway by orthology. The organism may not use every step.
Only part of this genome's gene assignments is listed here.

## Serine biosynthesis, glycerate-3P => serine (module M00020, complete in this genome)
2. 3-Phosphonooxypyruvate <=> O-Phospho-L-serine. O-Phospho-L-serine + 2-Oxoglutarate <=> 3-Phosphonooxypyruvate + L-Glutamate (R04173, EC 2.6.1.52). Catalysed by phosphoserine aminotransferase: GL4_2993.
3. O-Phospho-L-serine <=> L-Serine. O-Phospho-L-serine + H2O <=> L-Serine + Orthophosphate (R00582, EC 3.1.3.3). Catalysed by phosphoserine phosphatase: GL4_1321.

## Proline biosynthesis, glutamate => proline (module M00015, complete in this genome)
1. L-Glutamate <=> L-Glutamyl 5-phosphate. ATP + L-Glutamate <=> ADP + L-Glutamyl 5-phosphate (R00239, EC 2.7.2.11). Catalysed by glutamate 5-kinase: GL4_0126.
2. L-Glutamyl 5-phosphate <=> L-Glutamate 5-semialdehyde. L-Glutamate 5-semialdehyde + Orthophosphate + NADP+ <=> L-Glutamyl 5-phosphate + NADPH + H+ (R03313, EC 1.2.1.41). Catalysed by glutamate-5-semialdehyde dehydrogenase: GL4_0125.
3. L-Glutamate 5-semialdehyde <=> (S)-1-Pyrroline-5-carboxylate. L-Glutamate 5-semialdehyde <=> (S)-1-Pyrroline-5-carboxylate + H2O (R03314). Non-enzymatic.
4. (S)-1-Pyrroline-5-carboxylate <=> L-Proline. L-Proline + NADP+ <=> (S)-1-Pyrroline-5-carboxylate + NADPH + H+ (R01251, EC 1.5.1.2). Catalysed by pyrroline-5-carboxylate reductase: GL4_2693.

## Assimilatory sulfate reduction, sulfate => H2S (module M00176, complete in this genome)
1. Sulfate <=> Adenylyl sulfate. ATP + Sulfate <=> Diphosphate + Adenylyl sulfate (R00529, EC 2.7.7.4). Catalysed by bifunctional enzyme CysN/CysC: GL4_2459; sulfate adenylyltransferase subunit 1: GL4_0888; sulfate adenylyltransferase subunit 2: GL4_2037, GL4_2460.
2. Adenylyl sulfate <=> 3'-Phosphoadenylyl sulfate. ATP + Adenylyl sulfate <=> ADP + 3'-Phosphoadenylyl sulfate (R00509, EC 2.7.1.25). Catalysed by bifunctional enzyme CysN/CysC: GL4_2459.
3. 3'-Phosphoadenylyl sulfate <=> Sulfite. Thioredoxin + 3'-Phosphoadenylyl sulfate <=> Thioredoxin disulfide + Sulfite + Adenosine 3',5'-bisphosphate (R02021, EC 1.8.4.8). Catalysed by phosphoadenosine phosphosulfate reductase: GL4_0886.
4. Sulfite <=> Hydrogen sulfide. Reaction R00858 or R00859.

## UDP-Glc biosynthesis, Glc => UDP-Glc (module M00549, complete in this genome)
1. alpha-D-Glucose <=> alpha-D-Glucose 6-phosphate. Reaction R01786 (GL4_1373), as in step 1 of module M00001.
2. alpha-D-Glucose 6-phosphate <=> D-Glucose 1-phosphate. D-Glucose 1-phosphate <=> alpha-D-Glucose 6-phosphate (R00959, EC 5.4.2.2). Catalysed by phosphomannomutase / phosphoglucomutase: GL4_2526.
3. D-Glucose 1-phosphate <=> UDP-glucose. UTP + D-Glucose 1-phosphate <=> Diphosphate + UDP-glucose (R00289, EC 2.7.7.9). Catalysed by UTP--glucose-1-phosphate uridylyltransferase: GL4_3129.

## Phosphatidylcholine (PC) biosynthesis, PE => PC (module M00091, complete in this genome)
1. Phosphatidylethanolamine <=> Phosphatidyl-N-methylethanolamine. S-Adenosyl-L-methionine + Phosphatidylethanolamine <=> S-Adenosyl-L-homocysteine + Phosphatidyl-N-methylethanolamine (R02056, EC 2.1.1.17). Catalysed by phosphatidylethanolamine/phosphatidyl-N-methylethanolamine N-methyltransferase: GL4_2815.
2. Phosphatidyl-N-methylethanolamine <=> Phosphatidyl-N-dimethylethanolamine. S-Adenosyl-L-methionine + Phosphatidyl-N-methylethanolamine <=> S-Adenosyl-L-homocysteine + Phosphatidyl-N-dimethylethanolamine (R03424, EC 2.1.1.71). Catalysed by phosphatidylethanolamine/phosphatidyl-N-methylethanolamine N-methyltransferase: GL4_2815.
3. Phosphatidyl-N-dimethylethanolamine <=> Phosphatidylcholine. S-Adenosyl-L-methionine + Phosphatidyl-N-dimethylethanolamine <=> S-Adenosyl-L-homocysteine + Phosphatidylcholine (R01320, EC 2.1.1.71). Catalysed by phosphatidylethanolamine/phosphatidyl-N-methylethanolamine N-methyltransferase: GL4_2815.

## Phosphatidylethanolamine (PE) biosynthesis, PA => PS => PE (module M00093, complete in this genome)
1. Phosphatidate <=> CDP-diacylglycerol. CTP + Phosphatidate <=> Diphosphate + CDP-diacylglycerol (R01799, EC 2.7.7.41). Catalysed by phosphatidate cytidylyltransferase: GL4_0045.
2. CDP-diacylglycerol <=> Phosphatidylserine. CDP-diacylglycerol + L-Serine <=> CMP + Phosphatidylserine (R01800, EC 2.7.8.8). Catalysed by CDP-diacylglycerol---serine O-phosphatidyltransferase: GL4_2461.
3. Phosphatidylserine <=> Phosphatidylethanolamine. Phosphatidylserine <=> Phosphatidylethanolamine + CO2 (R02055, EC 4.1.1.65). Catalysed by phosphatidylserine decarboxylase: GL4_2462.

## Arginine biosynthesis, ornithine => arginine (module M00844, complete in this genome)
1. Carbamoyl phosphate + L-Ornithine <=> L-Citrulline. Carbamoyl phosphate + L-Ornithine <=> Orthophosphate + L-Citrulline (R01398, EC 2.1.3.3). Catalysed by ornithine carbamoyltransferase: GL4_0837.
2. L-Citrulline + L-Aspartate <=> N-(L-Arginino)succinate. ATP + L-Citrulline + L-Aspartate <=> AMP + Diphosphate + N-(L-Arginino)succinate (R01954, EC 6.3.4.5). Catalysed by argininosuccinate synthase: GL4_0284.
3. N-(L-Arginino)succinate <=> L-Arginine + Fumarate. N-(L-Arginino)succinate <=> Fumarate + L-Arginine (R01086, EC 4.3.2.1). Catalysed by argininosuccinate lyase: GL4_0001.

## GDP-Man biosynthesis, Fru-6P => GDP-Man (module M01000, complete in this genome)
1. D-Fructose 6-phosphate <=> D-Mannose 6-phosphate. D-Mannose 6-phosphate <=> D-Fructose 6-phosphate (R00772, EC 5.3.1.8). Catalysed by mannose-1-phosphate guanylyltransferase / mannose-6-phosphate isomerase: GL4_0258.
2. D-Mannose 6-phosphate <=> D-Mannose 1-phosphate (R01818, EC 5.4.2.8). Catalysed by phosphomannomutase / phosphoglucomutase: GL4_2526.
3. D-Mannose 1-phosphate <=> GDP-mannose. GTP + D-Mannose 1-phosphate <=> Diphosphate + GDP-mannose (R00885, EC 2.7.7.13). Catalysed by mannose-1-phosphate guanylyltransferase / mannose-6-phosphate isomerase: GL4_0258.

## Cysteine biosynthesis, serine => cysteine (module M00021, complete in this genome)
1. L-Serine <=> O-Acetyl-L-serine. L-Serine + Acetyl-CoA <=> O-Acetyl-L-serine + CoA (R00586, EC 2.3.1.30). Catalysed by serine O-acetyltransferase: GL4_2387.
2. O-Acetyl-L-serine + Hydrogen sulfide <=> L-Cysteine. O-Acetyl-L-serine + Hydrogen sulfide <=> L-Cysteine + Acetate (R00897, EC 2.5.1.47). Catalysed by cysteine synthase: GL4_2057.

## C10-C20 isoprenoid biosynthesis, bacteria (module M00364, complete in this genome)
1. Dimethylallyl diphosphate + Isopentenyl diphosphate <=> Geranyl diphosphate. Dimethylallyl diphosphate + Isopentenyl diphosphate <=> Diphosphate + Geranyl diphosphate (R01658, EC 2.5.1.1). Catalysed by farnesyl diphosphate synthase: GL4_0026.
2. Geranyl diphosphate + Isopentenyl diphosphate <=> trans,trans-Farnesyl diphosphate. Geranyl diphosphate + Isopentenyl diphosphate <=> Diphosphate + trans,trans-Farnesyl diphosphate (R02003, EC 2.5.1.10). Catalysed by farnesyl diphosphate synthase: GL4_0026.
3. trans,trans-Farnesyl diphosphate + Isopentenyl diphosphate <=> Geranylgeranyl diphosphate. Reaction R02061.

## Glutathione biosynthesis, glutamate => glutathione (module M00118, complete in this genome)
1. L-Glutamate <=> gamma-L-Glutamyl-L-cysteine. ATP + L-Glutamate + L-Cysteine <=> ADP + Orthophosphate + gamma-L-Glutamyl-L-cysteine (R00894, EC 6.3.2.2). Catalysed by glutamate---cysteine ligase: GL4_0981; glutamate---cysteine ligase / carboxylate-amine ligase: GL4_2475.
2. gamma-L-Glutamyl-L-cysteine <=> Glutathione. ATP + gamma-L-Glutamyl-L-cysteine + Glycine <=> ADP + Orthophosphate + Glutathione (R00497, EC 6.3.2.3). Catalysed by glutathione synthase: GL4_0458.

## Proline degradation, proline => glutamate (module M00970, complete in this genome)
1. L-Proline <=> (S)-1-Pyrroline-5-carboxylate. L-Proline + Quinone <=> (S)-1-Pyrroline-5-carboxylate + Hydroquinone (R01253, EC 1.5.5.2). Catalysed by RHH-type transcriptional regulator, proline utilization regulon repressor / proline dehydrogenase / delta 1-pyrroline-5-carboxylate dehydrogenase: GL4_2240.
2. (S)-1-Pyrroline-5-carboxylate <=> L-Glutamate 5-semialdehyde. L-Glutamate 5-semialdehyde <=> (S)-1-Pyrroline-5-carboxylate + H2O (R03314). Non-enzymatic.
3. L-Glutamate 5-semialdehyde <=> L-Glutamate. L-Glutamate 5-semialdehyde + NADP+ + H2O <=> L-Glutamate + NADPH + H+ (R13148, EC 1.2.1.88). Catalysed by RHH-type transcriptional regulator, proline utilization regulon repressor / proline dehydrogenase / delta 1-pyrroline-5-carboxylate dehydrogenase: GL4_2240.

## GDP-L-Fuc biosynthesis, GDP-Man => GDP-L-Fuc (module M01016, complete in this genome)
1. GDP-mannose <=> GDP-4-dehydro-6-deoxy-D-mannose. GDP-mannose <=> GDP-4-dehydro-6-deoxy-D-mannose + H2O (R00888, EC 4.2.1.47). Catalysed by GDPmannose 4,6-dehydratase: GL4_0260.
2. GDP-4-dehydro-6-deoxy-D-mannose <=> GDP-L-fucose. GDP-L-fucose + NADP+ <=> GDP-4-dehydro-6-deoxy-D-mannose + NADPH + H+ (R05692, EC 1.1.1.271). Catalysed by GDP-L-fucose synthase: GL4_0259.

## UDP-GlcA/GalA biosynthesis, UDP-Glc => UDP-GlcA => UDP-GalA (module M00999, complete in this genome)
1. UDP-glucose <=> UDP-glucuronate. UDP-glucose + H2O + 2 NAD+ <=> UDP-glucuronate + 2 NADH + 2 H+ (R00286, EC 1.1.1.22). Catalysed by UDPglucose 6-dehydrogenase: GL4_0231.
2. UDP-glucuronate <=> UDP-D-galacturonate (R01385, EC 5.1.3.6). Catalysed by UDP-glucuronate 4-epimerase: GL4_0232.

## beta-Oxidation (module M00087, partly present)
1. Palmitoyl-CoA <=> trans-Hexadec-2-enoyl-CoA. Palmitoyl-CoA + FAD <=> trans-Hexadec-2-enoyl-CoA + FADH2 (R01279, EC 1.3.99.-). Catalysed by acyl-CoA dehydrogenase: GL4_1717.
2. trans-Hexadec-2-enoyl-CoA <=> (S)-3-Hydroxyhexadecanoyl-CoA. (S)-3-Hydroxyhexadecanoyl-CoA <=> trans-Hexadec-2-enoyl-CoA + H2O (R04738, EC 4.2.1.17). Catalysed by enoyl-CoA hydratase: GL4_0685; 3-hydroxyacyl-CoA dehydrogenase / enoyl-CoA hydratase / 3-hydroxybutyryl-CoA epimerase: GL4_1718.
3. (S)-3-Hydroxyhexadecanoyl-CoA <=> 3-Oxopalmitoyl-CoA. (S)-3-Hydroxyhexadecanoyl-CoA + NAD+ <=> 3-Oxopalmitoyl-CoA + NADH + H+ (R04737, EC 1.1.1.35). Catalysed by 3-hydroxyacyl-CoA dehydrogenase / enoyl-CoA hydratase / 3-hydroxybutyryl-CoA epimerase: GL4_1718.
4. 3-Oxopalmitoyl-CoA <=> Tetradecanoyl-CoA + Acetyl-CoA. Reaction R03991.
5. Tetradecanoyl-CoA <=> trans-Tetradec-2-enoyl-CoA. Tetradecanoyl-CoA + FAD <=> trans-Tetradec-2-enoyl-CoA + FADH2 (R03990, EC 1.3.99.-). Catalysed by acyl-CoA dehydrogenase: GL4_1717.
6. trans-Tetradec-2-enoyl-CoA <=> (S)-3-Hydroxytetradecanoyl-CoA. (S)-3-Hydroxytetradecanoyl-CoA <=> trans-Tetradec-2-enoyl-CoA + H2O (R04740, EC 4.2.1.17). Catalysed by enoyl-CoA hydratase: GL4_0685; 3-hydroxyacyl-CoA dehydrogenase / enoyl-CoA hydratase / 3-hydroxybutyryl-CoA epimerase: GL4_1718.
7. (S)-3-Hydroxytetradecanoyl-CoA <=> 3-Oxotetradecanoyl-CoA. (S)-3-Hydroxytetradecanoyl-CoA + NAD+ <=> 3-Oxotetradecanoyl-CoA + NADH (R04739, EC 1.1.1.35). Catalysed by 3-hydroxyacyl-CoA dehydrogenase / enoyl-CoA hydratase / 3-hydroxybutyryl-CoA epimerase: GL4_1718.
8. 3-Oxotetradecanoyl-CoA <=> Lauroyl-CoA + Acetyl-CoA. Reaction R03858.
9. Lauroyl-CoA <=> 2-trans-Dodecenoyl-CoA. Lauroyl-CoA + FAD <=> 2-trans-Dodecenoyl-CoA + FADH2 (R03857, EC 1.3.99.-). Catalysed by acyl-CoA dehydrogenase: GL4_1717.
10. 2-trans-Dodecenoyl-CoA <=> (S)-3-Hydroxydodecanoyl-CoA. (S)-3-Hydroxydodecanoyl-CoA <=> 2-trans-Dodecenoyl-CoA + H2O (R04170, EC 4.2.1.17). Catalysed by enoyl-CoA hydratase: GL4_0685; 3-hydroxyacyl-CoA dehydrogenase / enoyl-CoA hydratase / 3-hydroxybutyryl-CoA epimerase: GL4_1718.
11. (S)-3-Hydroxydodecanoyl-CoA <=> 3-Oxododecanoyl-CoA. (S)-3-Hydroxydodecanoyl-CoA + NAD+ <=> 3-Oxododecanoyl-CoA + NADH + H+ (R04741, EC 1.1.1.35). Catalysed by 3-hydroxyacyl-CoA dehydrogenase / enoyl-CoA hydratase / 3-hydroxybutyryl-CoA epimerase: GL4_1718.
12. 3-Oxododecanoyl-CoA <=> Decanoyl-CoA + Acetyl-CoA. Reaction R04742.
13. Decanoyl-CoA <=> trans-Dec-2-enoyl-CoA. Decanoyl-CoA + FAD <=> trans-Dec-2-enoyl-CoA + FADH2 (R04754, EC 1.3.99.-). Catalysed by acyl-CoA dehydrogenase: GL4_1717.
14. trans-Dec-2-enoyl-CoA <=> (S)-Hydroxydecanoyl-CoA. (S)-Hydroxydecanoyl-CoA <=> trans-Dec-2-enoyl-CoA + H2O (R04744, EC 4.2.1.17). Catalysed by enoyl-CoA hydratase: GL4_0685; 3-hydroxyacyl-CoA dehydrogenase / enoyl-CoA hydratase / 3-hydroxybutyryl-CoA epimerase: GL4_1718.
15. (S)-Hydroxydecanoyl-CoA <=> 3-Oxodecanoyl-CoA. Reaction R04743.
16. 3-Oxodecanoyl-CoA <=> Octanoyl-CoA + Acetyl-CoA. Reaction R03778.
17. Octanoyl-CoA <=> trans-Oct-2-enoyl-CoA. Octanoyl-CoA + FAD <=> trans-Oct-2-enoyl-CoA + FADH2 (R03777, EC 1.3.99.-). Catalysed by acyl-CoA dehydrogenase: GL4_1717.
18. trans-Oct-2-enoyl-CoA <=> (S)-3-Hydroxyoctanoyl-CoA. (S)-3-Hydroxyoctanoyl-CoA <=> trans-Oct-2-enoyl-CoA + H2O (R04746, EC 4.2.1.17). Catalysed by enoyl-CoA hydratase: GL4_0685; 3-hydroxyacyl-CoA dehydrogenase / enoyl-CoA hydratase / 3-hydroxybutyryl-CoA epimerase: GL4_1718.
19. (S)-3-Hydroxyoctanoyl-CoA <=> 3-Oxooctanoyl-CoA. (S)-3-Hydroxyoctanoyl-CoA + NAD+ <=> 3-Oxooctanoyl-CoA + NADH + H+ (R04745, EC 1.1.1.35). Catalysed by 3-hydroxyacyl-CoA dehydrogenase / enoyl-CoA hydratase / 3-hydroxybutyryl-CoA epimerase: GL4_1718.
20. 3-Oxooctanoyl-CoA <=> Hexanoyl-CoA + Acetyl-CoA. Reaction R04747.
21. Hexanoyl-CoA <=> trans-Hex-2-enoyl-CoA. Hexanoyl-CoA + FAD <=> trans-Hex-2-enoyl-CoA + FADH2 (R04751, EC 1.3.99.-). Catalysed by acyl-CoA dehydrogenase: GL4_1717.
22. trans-Hex-2-enoyl-CoA <=> (S)-Hydroxyhexanoyl-CoA. (S)-Hydroxyhexanoyl-CoA <=> trans-Hex-2-enoyl-CoA + H2O (R04749, EC 4.2.1.17). Catalysed by enoyl-CoA hydratase: GL4_0685; 3-hydroxyacyl-CoA dehydrogenase / enoyl-CoA hydratase / 3-hydroxybutyryl-CoA epimerase: GL4_1718.
23. (S)-Hydroxyhexanoyl-CoA <=> 3-Oxohexanoyl-CoA. (S)-Hydroxyhexanoyl-CoA + NAD+ <=> 3-Oxohexanoyl-CoA + NADH + H+ (R04748, EC 1.1.1.35). Catalysed by 3-hydroxyacyl-CoA dehydrogenase / enoyl-CoA hydratase / 3-hydroxybutyryl-CoA epimerase: GL4_1718.
24. 3-Oxohexanoyl-CoA <=> Butanoyl-CoA + Acetyl-CoA. Reaction R01177.
25. Butanoyl-CoA <=> Crotonoyl-CoA. Butanoyl-CoA + FAD <=> FADH2 + Crotonoyl-CoA (R01175, EC 1.3.99.-). Catalysed by acyl-CoA dehydrogenase: GL4_1717.
26. Crotonoyl-CoA <=> (S)-3-Hydroxybutanoyl-CoA. (S)-3-Hydroxybutanoyl-CoA <=> Crotonoyl-CoA + H2O (R03026, EC 4.2.1.17). Catalysed by enoyl-CoA hydratase: GL4_0685; 3-hydroxyacyl-CoA dehydrogenase / enoyl-CoA hydratase / 3-hydroxybutyryl-CoA epimerase: GL4_1718.
27. (S)-3-Hydroxybutanoyl-CoA <=> Acetoacetyl-CoA. (S)-3-Hydroxybutanoyl-CoA + NAD+ <=> Acetoacetyl-CoA + NADH + H+ (R01975, EC 1.1.1.35). Catalysed by 3-hydroxyacyl-CoA dehydrogenase / enoyl-CoA hydratase / 3-hydroxybutyryl-CoA epimerase: GL4_1718.
28. Acetoacetyl-CoA <=> Acetyl-CoA. Reaction R00238.

## Reductive pentose phosphate cycle (Calvin cycle) (module M00165, partly present)
1. CO2 + D-Ribulose 1,5-bisphosphate <=> 3-Phospho-D-glycerate. Reaction R00024.
2. 3-Phospho-D-glycerate <=> 3-Phospho-D-glyceroyl phosphate. Reaction R01512 (GL4_1649), as in step 7 of module M00001.
3. 3-Phospho-D-glyceroyl phosphate <=> D-Glyceraldehyde 3-phosphate. Reaction R01061 (GL4_1648), as in step 6 of module M00001.
4. D-Glyceraldehyde 3-phosphate <=> Glycerone phosphate. Reaction R01015 (GL4_2116), as in step 5 of module M00001.
5. D-Glyceraldehyde 3-phosphate + Glycerone phosphate <=> D-Fructose 1,6-bisphosphate. Reaction R01068 (GL4_2760), as in step 4 of module M00001.
6. D-Fructose 1,6-bisphosphate <=> D-Fructose 6-phosphate. Reaction R00762 (GL4_1645, GL4_2015), as in step 8 of module M00003.
7. D-Fructose 6-phosphate + D-Glyceraldehyde 3-phosphate <=> D-Erythrose 4-phosphate + D-Xylulose 5-phosphate. Reaction R01067 (GL4_1341), as in step 8 of module M00004.
8. D-Erythrose 4-phosphate + Glycerone phosphate <=> Sedoheptulose 1,7-bisphosphate. Sedoheptulose 1,7-bisphosphate <=> Glycerone phosphate + D-Erythrose 4-phosphate (R01829, EC 4.1.2.13). Catalysed by fructose-bisphosphate aldolase, class I: GL4_2760.
9. From the product of step 7: D-Erythrose 4-phosphate + D-Fructose 6-phosphate <=> Sedoheptulose 7-phosphate + D-Glyceraldehyde 3-phosphate. Reaction R08575 (GL4_1337), as in step 7 of module M00004.
10. From the product of step 8: Sedoheptulose 1,7-bisphosphate <=> Sedoheptulose 7-phosphate. Sedoheptulose 1,7-bisphosphate + H2O <=> Sedoheptulose 7-phosphate + Orthophosphate (R01845, EC 3.1.3.11, 3.1.3.37). Catalysed by fructose-1,6-bisphosphatase II / sedoheptulose-1,7-bisphosphatase: GL4_2015.
11. Sedoheptulose 7-phosphate + D-Glyceraldehyde 3-phosphate <=> D-Ribose 5-phosphate + D-Xylulose 5-phosphate. Reaction R01641 (GL4_1341), as in step 6 of module M00004.
12. D-Ribose 5-phosphate <=> D-Ribulose 5-phosphate. Reaction R01056 (GL4_2479), as in step 5 of module M00004.
13. From the product of step 11: D-Xylulose 5-phosphate <=> D-Ribulose 5-phosphate. Reaction R01529 (GL4_1331), as in step 4 of module M00004.
14. D-Ribulose 5-phosphate <=> D-Ribulose 1,5-bisphosphate. ATP + D-Ribulose 5-phosphate <=> ADP + D-Ribulose 1,5-bisphosphate (R01523, EC 2.7.1.19). Catalysed by phosphoribulokinase: GL4_1646.

## Cobalamin biosynthesis, anaerobic, uroporphyrinogen III => sirohydrochlorin => cobyrinate a,c-diamide (module M00924, partly present)
1. Uroporphyrinogen III <=> Precorrin 2. 2 S-Adenosyl-L-methionine + Uroporphyrinogen III <=> 2 S-Adenosyl-L-homocysteine + Precorrin 2 (R03194, EC 2.1.1.107). Catalysed by uroporphyrin-III C-methyltransferase / precorrin-2 dehydrogenase / sirohydrochlorin ferrochelatase: GL4_0883.
2. Precorrin 2 <=> Sirohydrochlorin. Precorrin 2 + NAD+ <=> Sirohydrochlorin + NADH + H+ (R03947, EC 1.3.1.76). Catalysed by uroporphyrin-III C-methyltransferase / precorrin-2 dehydrogenase / sirohydrochlorin ferrochelatase: GL4_0883.
3. Sirohydrochlorin <=> Cobalt-sirohydrochlorin. Reaction R05807.
4. Cobalt-sirohydrochlorin <=> Cobalt-factor III. Cobalt-sirohydrochlorin + S-Adenosyl-L-methionine <=> Cobalt-factor III + S-Adenosyl-L-homocysteine (R05808, EC 2.1.1.151). Catalysed by precorrin-2/cobalt-factor-2 C20-methyltransferase: GL4_0402.
5. Cobalt-factor III <=> Cobalt-precorrin 4. S-Adenosyl-L-methionine + Cobalt-factor III + Reduced acceptor <=> S-Adenosyl-L-homocysteine + Cobalt-precorrin 4 + Acceptor (R11580, EC 2.1.1.272). Catalysed by precorrin-3B C17-methyltransferase / cobalt-factor III methyltransferase: GL4_0401.
6. Cobalt-precorrin 4 <=> Cobalt-precorrin 5A. Cobalt-precorrin 4 + S-Adenosyl-L-methionine <=> Cobalt-precorrin 5A + S-Adenosyl-L-homocysteine (R05810, EC 2.1.1.271). Catalysed by precorrin-4/cobalt-precorrin-4 C11-methyltransferase: GL4_0398.
7. Cobalt-precorrin 5A <=> Cobalt-precorrin 5B. Cobalt-precorrin 5A + H2O <=> Cobalt-precorrin 5B + Acetaldehyde (R07772, EC 3.7.1.12). Catalysed by cobalt-precorrin 5A hydrolase: GL4_0399.
8. Cobalt-precorrin 5B <=> Cobalt-precorrin 6. Cobalt-precorrin 5B + S-Adenosyl-L-methionine <=> Cobalt-precorrin 6 + S-Adenosyl-L-homocysteine (R07773, EC 2.1.1.195). Catalysed by cobalt-precorrin-5B (C1)-methyltransferase: GL4_0397.
9. Cobalt-precorrin 6 <=> Cobalt-dihydro-precorrin 6. Cobalt-precorrin 6 + NADH + H+ <=> Cobalt-dihydro-precorrin 6 + NAD+ (R05812, EC 1.3.1.106). Catalysed by precorrin-6A/cobalt-precorrin-6A reductase: GL4_1273.
10. Cobalt-dihydro-precorrin 6 <=> Cobalt-precorrin 7. Cobalt-dihydro-precorrin 6 + S-Adenosyl-L-methionine <=> Cobalt-precorrin 7 + S-Adenosyl-L-homocysteine + CO2 (R07774, EC 2.1.1.196). Catalysed by precorrin-6B C5,15-methyltransferase / cobalt-precorrin-6B C5,C15-methyltransferase: GL4_0400.
11. Cobalt-precorrin 7 <=> Cobalt-precorrin 8. Cobalt-precorrin 7 + S-Adenosyl-L-methionine <=> Cobalt-precorrin 8 + S-Adenosyl-L-homocysteine (R07775, EC 2.1.1.289). Catalysed by precorrin-6B C5,15-methyltransferase / cobalt-precorrin-6B C5,C15-methyltransferase: GL4_0400.
12. Cobalt-precorrin 8 <=> Cobyrinate (R05814, EC 5.4.99.60). Catalysed by precorrin-8X/cobalt-precorrin-8 methylmutase: GL4_0403.
13. Cobyrinate <=> Cob(II)yrinate a,c diamide. Cobyrinate + 2 L-Glutamine + 2 ATP + 2 H2O <=> Cob(II)yrinate a,c diamide + 2 L-Glutamate + 2 ADP + 2 Orthophosphate (R05815, EC 6.3.5.11). Catalysed by cobyrinic acid a,c-diamide synthase: GL4_0396.

## Tetrahydrofolate biosynthesis, GTP => THF (module M00126, partly present)
1. GTP <=> Formamidopyrimidine nucleoside triphosphate. Reaction R00428 (GL4_2377), as in step 1 of module M00988.
2. Formamidopyrimidine nucleoside triphosphate <=> 2,5-Diaminopyrimidine nucleoside triphosphate. Reaction R05046 (GL4_2377), as in step 2 of module M00988.
3. 2,5-Diaminopyrimidine nucleoside triphosphate <=> 2,5-Diamino-6-(5'-triphosphoryl-3',4'-trihydroxy-2'-oxopentyl)-amino-4-oxopyrimidine. Reaction R05048 (GL4_2377), as in step 3 of module M00988.
4. 2,5-Diamino-6-(5'-triphosphoryl-3',4'-trihydroxy-2'-oxopentyl)-amino-4-oxopyrimidine <=> 7,8-Dihydroneopterin 3'-triphosphate. Reaction R04639 (GL4_2377), as in step 4 of module M00988.
5. 7,8-Dihydroneopterin 3'-triphosphate <=> Dihydroneopterin phosphate. Reaction R04638.
6. Dihydroneopterin phosphate <=> 7,8-Dihydroneopterin. Reaction R04621.
7. 7,8-Dihydroneopterin <=> 6-(Hydroxymethyl)-7,8-dihydropterin. 7,8-Dihydroneopterin <=> Glycolaldehyde + 6-(Hydroxymethyl)-7,8-dihydropterin (R03504, EC 4.1.2.25). Catalysed by 7,8-dihydroneopterin aldolase/epimerase/oxygenase: GL4_1773.
8. 6-(Hydroxymethyl)-7,8-dihydropterin <=> 6-Hydroxymethyl-7,8-dihydropterin diphosphate. ATP + 6-(Hydroxymethyl)-7,8-dihydropterin <=> AMP + 6-Hydroxymethyl-7,8-dihydropterin diphosphate (R03503, EC 2.7.6.3). Catalysed by 2-amino-4-hydroxy-6-hydroxymethyldihydropteridine diphosphokinase: GL4_1946.
9. From the product of step 7: 6-(Hydroxymethyl)-7,8-dihydropterin <=> Dihydropteroate. 6-(Hydroxymethyl)-7,8-dihydropterin + 4-Aminobenzoate <=> Dihydropteroate + H2O (R03066, EC 2.5.1.15). Catalysed by dihydropteroate synthase: GL4_2996.
10. From the product of step 8: 6-Hydroxymethyl-7,8-dihydropterin diphosphate <=> Dihydropteroate. 6-Hydroxymethyl-7,8-dihydropterin diphosphate + 4-Aminobenzoate <=> Diphosphate + Dihydropteroate (R03067, EC 2.5.1.15). Catalysed by dihydropteroate synthase: GL4_2996.
11. Dihydropteroate <=> Dihydrofolate. ATP + Dihydropteroate + L-Glutamate <=> ADP + Orthophosphate + Dihydrofolate (R02237, EC 6.3.2.12, 6.3.2.17). Catalysed by dihydrofolate synthase / folylpolyglutamate synthase: GL4_0563.
12. Dihydrofolate <=> Tetrahydrofolate. Tetrahydrofolate + NAD+ <=> Dihydrofolate + NADH + H+ (R00936, EC 1.5.1.3). Catalysed by dihydrofolate reductase: GL4_1604. Alternatively: Tetrahydrofolate + NADP+ <=> Dihydrofolate + NADPH + H+ (R00939, EC 1.5.1.3). Catalysed by dihydrofolate reductase: GL4_1604.

## Ethylmalonyl pathway (module M00373, partly present)
1. Acetyl-CoA <=> Acetoacetyl-CoA. Reaction R00238.
2. Acetoacetyl-CoA <=> (R)-3-Hydroxybutanoyl-CoA. (R)-3-Hydroxybutanoyl-CoA + NADP+ <=> Acetoacetyl-CoA + NADPH + H+ (R01977, EC 1.1.1.36). Catalysed by acetoacetyl-CoA reductase: GL4_0015.
3. (R)-3-Hydroxybutanoyl-CoA <=> Crotonoyl-CoA. (R)-3-Hydroxybutanoyl-CoA <=> Crotonoyl-CoA + H2O (R03027, EC 4.2.1.55). Catalysed by 3-hydroxybutyryl-CoA dehydratase: GL4_0954.
4. Crotonoyl-CoA <=> (2S)-Ethylmalonyl-CoA. (2S)-Ethylmalonyl-CoA + NADP+ <=> Crotonoyl-CoA + CO2 + NADPH + H+ (R09291, EC 1.3.1.85). Catalysed by crotonyl-CoA carboxylase/reductase: GL4_3337.
5. (2S)-Ethylmalonyl-CoA <=> (2R)-Ethylmalonyl-CoA (R09979, EC 5.1.99.1). Catalysed by methylmalonyl-CoA/ethylmalonyl-CoA epimerase: GL4_2084.
6. (2R)-Ethylmalonyl-CoA <=> (2S)-Methylsuccinyl-CoA (R09292, EC 5.4.99.63). Catalysed by ethylmalonyl-CoA mutase: GL4_3338.
7. (2S)-Methylsuccinyl-CoA <=> 2-Methylfumaryl-CoA. (2S)-Methylsuccinyl-CoA + Electron-transferring flavoprotein <=> 2-Methylfumaryl-CoA + Reduced electron-transferring flavoprotein (R09293, EC 1.3.8.12). Catalysed by (2S)-methylsuccinyl-CoA dehydrogenase: GL4_3336.
8. 2-Methylfumaryl-CoA <=> L-erythro-3-Methylmalyl-CoA. L-erythro-3-Methylmalyl-CoA <=> 2-Methylfumaryl-CoA + H2O (R05076, EC 4.2.1.148). Catalysed by 2-methylfumaryl-CoA hydratase: GL4_0095.
9. L-erythro-3-Methylmalyl-CoA <=> Propanoyl-CoA + Glyoxylate. Propanoyl-CoA + Glyoxylate <=> L-erythro-3-Methylmalyl-CoA (R00934, EC 4.1.3.24). Catalysed by malyl-CoA/(S)-citramalyl-CoA lyase: GL4_3371.
10. Glyoxylate <=> L-Malyl-CoA. Reaction R00473 (GL4_3371), as in step 9 of module M00346.
11. L-Malyl-CoA <=> (S)-Malate. Reaction R10612.
12. From the product of step 9: Propanoyl-CoA <=> (S)-Methylmalonyl-CoA. ATP + Propanoyl-CoA + HCO3- <=> ADP + Orthophosphate + (S)-Methylmalonyl-CoA (R01859, EC 6.4.1.3). Catalysed by propionyl-CoA carboxylase alpha subunit: GL4_2263; propionyl-CoA carboxylase beta subunit: GL4_2276.
13. (S)-Methylmalonyl-CoA <=> (R)-Methylmalonyl-CoA. (R)-Methylmalonyl-CoA <=> (S)-Methylmalonyl-CoA (R02765, EC 5.1.99.1). Catalysed by methylmalonyl-CoA/ethylmalonyl-CoA epimerase: GL4_2084.
14. (R)-Methylmalonyl-CoA <=> Succinyl-CoA. Reaction R00833.

## Reductive citrate cycle (Arnon-Buchanan cycle) (module M00173, partly present)
1. Acetyl-CoA <=> Pyruvate. Reaction R01196 or R10866.
2. Pyruvate <=> Phosphoenolpyruvate. ATP + Pyruvate + H2O <=> AMP + Phosphoenolpyruvate + Orthophosphate (R00199, EC 2.7.9.2). Catalysed by pyruvate, water dikinase: GL4_1263. Alternatively: ATP + Pyruvate + Orthophosphate <=> AMP + Phosphoenolpyruvate + Diphosphate (R00206, EC 2.7.9.1). Catalysed by pyruvate, orthophosphate dikinase: GL4_1047.
3. Phosphoenolpyruvate <=> Oxaloacetate. Reaction R00345 (GL4_3372), as in step 6 of module M00346.
4. Oxaloacetate <=> (S)-Malate. Reaction R00342 (GL4_0105), as in step 10 of module M00009.
5. (S)-Malate <=> Fumarate. Reaction R01082 (GL4_1597), as in step 9 of module M00009.
6. Fumarate <=> Succinate. Reaction R02164 (GL4_0100, GL4_0101, GL4_0098, GL4_0099), as in step 8 of module M00009.
7. Succinate <=> Succinyl-CoA. Reaction R00405 (GL4_0107, GL4_0106), as in step 7 of module M00009.
8. Succinyl-CoA <=> 2-Oxoglutarate. Reaction R01197.
9. 2-Oxoglutarate <=> Isocitrate. Reaction R00267 (GL4_1694), as in step 3 of module M00009.
10. Isocitrate <=> cis-Aconitate. Reaction R01900 (GL4_0055), as in step 2 of module M00009.
11. cis-Aconitate <=> Citrate. Reaction R01325 (GL4_0055), as in step 2 of module M00009.
12. Citrate <=> (3S)-Citryl-CoA. Reaction R01322.
13. (3S)-Citryl-CoA <=> Oxaloacetate + Acetyl-CoA. Reaction R00354.

## Cobalamin biosynthesis, aerobic, uroporphyrinogen III => precorrin 2 => cobyrinate a,c-diamide (module M00925, partly present)
1. Uroporphyrinogen III <=> Precorrin 2. Reaction R03194 (GL4_0883), as in step 1 of module M00924.
2. Precorrin 2 <=> Precorrin 3A. S-Adenosyl-L-methionine + Precorrin 2 <=> S-Adenosyl-L-homocysteine + Precorrin 3A + H+ (R03948, EC 2.1.1.130). Catalysed by precorrin-2/cobalt-factor-2 C20-methyltransferase: GL4_0402.
3. Precorrin 3A <=> Precorrin 3B. Precorrin 3A + Oxygen + NADH + H+ <=> Precorrin 3B + NAD+ + H2O (R05217, EC 1.14.13.83). Catalysed by precorrin-3B synthase: GL4_0404.
4. Precorrin 3B <=> Precorrin 4. S-Adenosyl-L-methionine + Precorrin 3B <=> S-Adenosyl-L-homocysteine + Precorrin 4 (R05180, EC 2.1.1.131). Catalysed by precorrin-3B C17-methyltransferase / cobalt-factor III methyltransferase: GL4_0401.
5. Precorrin 4 <=> Precorrin 5. S-Adenosyl-L-methionine + Precorrin 4 <=> S-Adenosyl-L-homocysteine + Precorrin 5 (R05181, EC 2.1.1.133). Catalysed by precorrin-4/cobalt-precorrin-4 C11-methyltransferase: GL4_0398.
6. Precorrin 5 <=> Precorrin 6X. Reaction R05219.
7. Precorrin 6X <=> Precorrin 6Y. Precorrin 6Y + NADP+ <=> Precorrin 6X + NADPH + H+ (R05150, EC 1.3.1.54). Catalysed by precorrin-6A/cobalt-precorrin-6A reductase: GL4_1273.
8. Precorrin 6Y <=> Precorrin 8X. 2 S-Adenosyl-L-methionine + Precorrin 6Y <=> 2 S-Adenosyl-L-homocysteine + Precorrin 8X + CO2 (R05149, EC 2.1.1.132). Catalysed by precorrin-6B C5,15-methyltransferase / cobalt-precorrin-6B C5,C15-methyltransferase: GL4_0400.
9. Precorrin 8X <=> Hydrogenobyrinate (R05177, EC 5.4.99.61). Catalysed by precorrin-8X/cobalt-precorrin-8 methylmutase: GL4_0403.
10. Hydrogenobyrinate <=> Hydrogenobyrinate a,c diamide. Hydrogenobyrinate + 2 L-Glutamine + 2 ATP + 2 H2O <=> Hydrogenobyrinate a,c diamide + 2 Orthophosphate + 2 L-Glutamate + 2 ADP (R05224, EC 6.3.5.9). Catalysed by cobyrinic acid a,c-diamide synthase: GL4_0396.
